AGORA2 Escherichia coli KTE134: Vitamin A metabolism
Organism: Escherichia coli KTE134
4 reactions and 13 genes.

- NAD+ + All-trans-Retinol <-> H+ + NADH + All-trans-Retinal in the cytosol. Retinol Dehydrogenase (All-Trans) (EC 1.1.1.1, 1.1.1.105), encoded by A1YK_RS10620 or WP_001362455.1 or WP_000135343.1 or A1YK_RS20520 or A1YK_RS05600 or WP_001058802.1 or WP_000645191.1 or A1YK_RS23900 or A1YK_RS04705. Rhea 21287; KEGG R02124; MetaNetX MNXR103439.
- All-trans-Retinol <-> 11-cis-retinol in the cytosol. Retinol Isomerase (11-Cis) (EC 5.2.1.7), encoded by WP_001216325.1. MetaNetX MNXR104002.
- Palmitoyl-CoA (n-C16:0CoA) + 11-cis-retinol <-> 11-Cis-Retinyl-Palmitate + CoA in the cytosol. Long-Chain-Alcohol O-Fatty-Acyltransferase (EC 2.3.1.75, 2.3.1.76, 2.3.1.135), encoded by WP_000086716.1 or WP_000582992.1 or A1YK_RS13630. KEGG R08381.
- Acyl coenzyme A + All-trans-Retinol <-> Retinyl Ester + CoA + H+ in the cytosol. Acyl-CoA:retinol O-acyltransferase, encoded by WP_000582992.1 or WP_000086716.1 or A1YK_RS13630.

Genes: WP_000086716.1, WP_000582992.1, A1YK_RS13630, A1YK_RS10620, WP_001362455.1, WP_000135343.1, A1YK_RS20520, A1YK_RS05600, WP_001058802.1, WP_000645191.1, A1YK_RS23900, A1YK_RS04705, WP_001216325.1